Methane metabolism in Lactiplantibacillus plantarum
Subsystem of Lactobacillus plantarum strain Nizo2801 (Tjmoutinho/Lactobacillus), a genome-scale metabolic model of Lactiplantibacillus plantarum. It holds 3 reactions and 5 genes.
The model file names no subsystems; reactions are grouped by the subsystem or pathway that their identifiers have in BiGG, VMH, KEGG or MetaCyc, so a group may be only a fragment of its pathway.

reaction | equation | compartment | EC | gene rule | PMID
rxn00545_c: ATP:D-fructose-6-phosphate 1-phosphotransferase | ATP + D-fructose-6-phosphate <-> ADP + H+ + D-fructose-1,6-bisphosphate | cytosol | 2.7.1.11 | 1590_._215_._peg_._36 or (1590_._215_._peg_._1732 or 1590_._215_._peg_._2433) | -
rxn00549_c: D-Fructose-1,6-bisphosphate 1-phosphohydrolase | H2O + D-fructose-1,6-bisphosphate -> Phosphate + D-fructose-6-phosphate | cytosol | 3.1.3.11 | 1590_._215_._peg_._2143 | -
rxn00786_c: D-fructose-1,6-bisphosphate D-glyceraldehyde-3-phosphate-lyase (glycerone-phosphate-forming) | D-fructose-1,6-bisphosphate <-> Glycerone-phosphate + Glyceraldehyde3-phosphate | cytosol | 4.1.2.13 | 1590_._215_._peg_._804 | -

Genes: 1590_._215_._peg_._36, 1590_._215_._peg_._1732, 1590_._215_._peg_._2433, 1590_._215_._peg_._2143, 1590_._215_._peg_._804